Pathway: Fatty acid degradation - Pseudarthrobacter sp. L1SW
KEGG pathway psls00071
Organism: Pseudarthrobacter sp. L1SW (Prokaryotes > Bacteria > Actinomycetota > Pseudarthrobacter)
The steps and any description are KEGG's general ones. This genome's genes are matched to them by orthology.
Only part of this genome's gene assignments is listed here.
Class: Metabolism > Lipid metabolism

[beta-Oxidation (module M00087, partly present)]
(1) Palmitoyl-CoA => trans-Hexadec-2-enoyl-CoA. Palmitoyl-CoA + FAD <=> trans-Hexadec-2-enoyl-CoA + FADH2 (R01279, EC 1.3.3.6). Catalysed by acyl-CoA oxidase: KTR40_09155.
(2) trans-Hexadec-2-enoyl-CoA <=> (S)-3-Hydroxyhexadecanoyl-CoA. (S)-3-Hydroxyhexadecanoyl-CoA <=> trans-Hexadec-2-enoyl-CoA + H2O (R04738, EC 4.2.1.17). Catalysed by enoyl-CoA hydratase: KTR40_02605.
(3) (S)-3-Hydroxyhexadecanoyl-CoA <=> 3-Oxopalmitoyl-CoA. Reaction R04737.
(4) 3-Oxopalmitoyl-CoA <=> Tetradecanoyl-CoA + Acetyl-CoA. Tetradecanoyl-CoA + Acetyl-CoA <=> CoA + 3-Oxopalmitoyl-CoA (R03991, EC 2.3.1.16). Catalysed by acetyl-CoA acyltransferase: KTR40_07920.
(5) Tetradecanoyl-CoA => trans-Tetradec-2-enoyl-CoA. Tetradecanoyl-CoA + FAD <=> trans-Tetradec-2-enoyl-CoA + FADH2 (R03990, EC 1.3.3.6). Catalysed by acyl-CoA oxidase: KTR40_09155.
(6) trans-Tetradec-2-enoyl-CoA <=> (S)-3-Hydroxytetradecanoyl-CoA. (S)-3-Hydroxytetradecanoyl-CoA <=> trans-Tetradec-2-enoyl-CoA + H2O (R04740, EC 4.2.1.17). Catalysed by enoyl-CoA hydratase: KTR40_02605.
(7) (S)-3-Hydroxytetradecanoyl-CoA <=> 3-Oxotetradecanoyl-CoA. Reaction R04739.
(8) 3-Oxotetradecanoyl-CoA <=> Lauroyl-CoA + Acetyl-CoA. Lauroyl-CoA + Acetyl-CoA <=> CoA + 3-Oxotetradecanoyl-CoA (R03858, EC 2.3.1.16). Catalysed by acetyl-CoA acyltransferase: KTR40_07920.
(9) Lauroyl-CoA => 2-trans-Dodecenoyl-CoA. Lauroyl-CoA + FAD <=> 2-trans-Dodecenoyl-CoA + FADH2 (R03857, EC 1.3.3.6). Catalysed by acyl-CoA oxidase: KTR40_09155.
(10) 2-trans-Dodecenoyl-CoA <=> (S)-3-Hydroxydodecanoyl-CoA. (S)-3-Hydroxydodecanoyl-CoA <=> 2-trans-Dodecenoyl-CoA + H2O (R04170, EC 4.2.1.17). Catalysed by enoyl-CoA hydratase: KTR40_02605.
(11) (S)-3-Hydroxydodecanoyl-CoA <=> 3-Oxododecanoyl-CoA. Reaction R04741.
(12) 3-Oxododecanoyl-CoA <=> Decanoyl-CoA + Acetyl-CoA. Decanoyl-CoA + Acetyl-CoA <=> CoA + 3-Oxododecanoyl-CoA (R04742, EC 2.3.1.16). Catalysed by acetyl-CoA acyltransferase: KTR40_07920.
(13) Decanoyl-CoA => trans-Dec-2-enoyl-CoA. Decanoyl-CoA + FAD <=> trans-Dec-2-enoyl-CoA + FADH2 (R04754, EC 1.3.3.6). Catalysed by acyl-CoA oxidase: KTR40_09155.
(14) trans-Dec-2-enoyl-CoA <=> (S)-Hydroxydecanoyl-CoA. (S)-Hydroxydecanoyl-CoA <=> trans-Dec-2-enoyl-CoA + H2O (R04744, EC 4.2.1.17). Catalysed by enoyl-CoA hydratase: KTR40_02605.
(15) (S)-Hydroxydecanoyl-CoA <=> 3-Oxodecanoyl-CoA. Reaction R04743.
(16) 3-Oxodecanoyl-CoA <=> Octanoyl-CoA + Acetyl-CoA. Octanoyl-CoA + Acetyl-CoA <=> CoA + 3-Oxodecanoyl-CoA (R03778, EC 2.3.1.16). Catalysed by acetyl-CoA acyltransferase: KTR40_07920.
(17) Octanoyl-CoA => trans-Oct-2-enoyl-CoA. Octanoyl-CoA + FAD <=> trans-Oct-2-enoyl-CoA + FADH2 (R03777, EC 1.3.3.6). Catalysed by acyl-CoA oxidase: KTR40_09155.
(18) trans-Oct-2-enoyl-CoA <=> (S)-3-Hydroxyoctanoyl-CoA. (S)-3-Hydroxyoctanoyl-CoA <=> trans-Oct-2-enoyl-CoA + H2O (R04746, EC 4.2.1.17). Catalysed by enoyl-CoA hydratase: KTR40_02605.
(19) (S)-3-Hydroxyoctanoyl-CoA <=> 3-Oxooctanoyl-CoA. Reaction R04745.
(20) 3-Oxooctanoyl-CoA <=> Hexanoyl-CoA + Acetyl-CoA. Hexanoyl-CoA + Acetyl-CoA <=> CoA + 3-Oxooctanoyl-CoA (R04747, EC 2.3.1.16). Catalysed by acetyl-CoA acyltransferase: KTR40_07920.
(21) Hexanoyl-CoA => trans-Hex-2-enoyl-CoA. Hexanoyl-CoA + FAD <=> trans-Hex-2-enoyl-CoA + FADH2 (R04751, EC 1.3.3.6). Catalysed by acyl-CoA oxidase: KTR40_09155.
(22) trans-Hex-2-enoyl-CoA <=> (S)-Hydroxyhexanoyl-CoA. (S)-Hydroxyhexanoyl-CoA <=> trans-Hex-2-enoyl-CoA + H2O (R04749, EC 4.2.1.17). Catalysed by enoyl-CoA hydratase: KTR40_02605.
(23) (S)-Hydroxyhexanoyl-CoA <=> 3-Oxohexanoyl-CoA. Reaction R04748.
(24) 3-Oxohexanoyl-CoA <=> Butanoyl-CoA + Acetyl-CoA. Acetyl-CoA + Butanoyl-CoA <=> CoA + 3-Oxohexanoyl-CoA (R01177, EC 2.3.1.16, 2.3.1.9). Catalysed by acetyl-CoA C-acetyltransferase: KTR40_02640, KTR40_09000, KTR40_09165, KTR40_13420; acetyl-CoA acyltransferase: KTR40_07920.
(25) Butanoyl-CoA => Crotonoyl-CoA. Butanoyl-CoA + FAD <=> FADH2 + Crotonoyl-CoA (R01175, EC 1.3.3.6). Catalysed by acyl-CoA oxidase: KTR40_09155.
(26) Crotonoyl-CoA <=> (S)-3-Hydroxybutanoyl-CoA. (S)-3-Hydroxybutanoyl-CoA <=> Crotonoyl-CoA + H2O (R03026, EC 4.2.1.17). Catalysed by enoyl-CoA hydratase: KTR40_02605.
(27) (S)-3-Hydroxybutanoyl-CoA <=> Acetoacetyl-CoA. Reaction R01975.
(28) Acetoacetyl-CoA <=> Acetyl-CoA. 2 Acetyl-CoA <=> CoA + Acetoacetyl-CoA (R00238, EC 2.3.1.16, 2.3.1.9). Catalysed by acetyl-CoA C-acetyltransferase: KTR40_02640, KTR40_09000, KTR40_09165, KTR40_13420; acetyl-CoA acyltransferase: KTR40_07920.

[Further reactions]
- Hexadecanoic acid <=> Palmitoyl-CoA. ATP + Hexadecanoic acid + CoA <=> AMP + Palmitoyl-CoA + Diphosphate (R01280, EC 6.2.1.3). Catalysed by long-chain-fatty-acid---CoA ligase: KTR40_05880, KTR40_07420.
- Glutaryl-CoA => Crotonoyl-CoA. Glutaryl-CoA + FAD <=> FADH2 + Crotonoyl-CoA + CO2 (R02487, EC 1.3.8.6). Catalysed by glutaryl-CoA dehydrogenase: KTR40_02620, KTR40_03080, KTR40_06520.
- Primary alcohol <=> Aldehyde. Primary alcohol + NAD+ <=> Aldehyde + NADH + H+ (R00623, EC 1.1.1.1). Catalysed by alcohol dehydrogenase, propanol-preferring: KTR40_10265, adhP (KTR40_13875).
- Oxidized rubredoxin => Reduced rubredoxin. 2 Reduced rubredoxin + NAD+ + H+ <=> 2 Oxidized rubredoxin + NADH (R02000, EC 1.18.1.3). Catalysed by 3-phenylpropionate/trans-cinnamate dioxygenase ferredoxin reductase component: KTR40_06025.

[Modules complete in this genome]
- beta-Oxidation, acyl-CoA synthesis (M00086)
